no_parentheses (marichards/methanococcus): Isoprenoid Biosynthesis
Organism: an organism or community that the file does not name
8 reactions and 7 genes.

- Acetyl-CoA + H2O + Acetoacetyl-CoA => H + CoA + HMG-CoA in the cytoplasm. (S)-3-Hydroxy-3-methylglutaryl-CoA acetoacetyl-CoA-lyase (EC 2.3.3.10, 4.1.3.5), encoded by mmp1211.
- H + NADPH + HMG-CoA => CoA + NADP + Mevalonic_acid in the cytoplasm. (R)-Mevalonate:NADP+ oxidoreductase (CoA acylating) (EC 1.1.1.34), encoded by mmp0087.
- ATP + Mevalonic_acid <=> ADP + 5-phosphomevalonate in the cytoplasm. ATP:(R)-mevalonate 5-phosphotransferase (EC 2.7.1.36), encoded by mmp1335.
- 5-phosphomevalonate <=> CO2 + Isopentenylphosphate in the cytoplasm. 5-diphosphomevalonate carboxylase (EC 4.1.1.33), no gene assigned.
- Phosphate + Isopentenylphosphate <=> Isopentenyldiphosphate in the cytoplasm. Isopentenyl phosphate kinase, encoded by mmp1645.
- Isopentenyldiphosphate <=> DMAPP in the cytoplasm. Isopentenyl-diphosphate delta3-delta2-isomerase (EC 5.3.3.2), encoded by mmp0043.
- Isopentenyldiphosphate + Farnesyldiphosphate => PPi + trans_trans_cis-Geranylgeranyl_diphosphate in the cytoplasm. Farnesyl diphosphate:Isopentenyl diphosphate farnesyl transferase (EC 2.5.1.-), encoded by mmp1345.
- H + NADH + Glycerone-phosphate => NAD + Glycerol-3-phosphate in the cytoplasm. sn-Glycerol-3-phosphate:NAD+ 2-oxidoreductase (EC 1.1.1.8, 1.1.1.94, 1.1.1.261), encoded by mmp0225.

Genes: mmp1335, mmp0043, mmp1211, mmp1345, mmp0225, mmp0087, mmp1645